Arginine and proline metabolism in an organism or community that the file does not name
Subsystem of cmtKEGG (sysbiomics/Cordyceps_militaris-GEM), a genome-scale metabolic model of an organism or community that the file does not name. It holds 33 reactions and 42 genes.

reaction | equation | compartment | EC | gene rule | PMID
S-adenosyl-L-methionine carboxy-lyase [(5-deoxy-5-adenosyl)(3-aminopropyl)methylsulfonium-forming] | S-Adenosyl-L-methionine + H+ <-> CO2 + S-Adenosylmethioninamine | system | 4.1.1.50 | CCM_04914 | -
S-adenosylmethioninamine:putrescine 3-aminopropyltransferase | Putrescine + S-Adenosylmethioninamine <-> 5'-Methylthioadenosine + Spermidine | system | 2.5.1.16 | CCM_00554 | -
S-adenosylmethioninamine:spermidine 3-aminopropyltransferase | Spermidine + S-Adenosylmethioninamine <-> 5'-Methylthioadenosine + Spermine | system | 2.5.1.16, 2.5.1.22 | CCM_00554 | -
spermidine:oxygen oxidoreductase (spermidine-forming) | H2O + Oxygen + Spermine -> Hydrogen peroxide + Spermidine + 3-Aminopropanal | system | 1.5.3.16, 1.5.3.17 | CCM_08989 | -
spermidine:(acceptor) oxidoreductase | H2O + Oxygen + Spermidine <-> Hydrogen peroxide + 4-Aminobutyraldehyde + 1,3-Diaminopropane | system | 1.5.3.14, 1.5.99.6 | CCM_08989 | -
4-Aminobutyraldehyde:NAD+ oxidoreductase | H2O + NADP+ + 4-Aminobutyraldehyde <-> NADPH + H+ + 4-Aminobutanoate | system | 1.2.1.3 | CCM_05126 or CCM_08475 | -
L-Arginine:4-aminobutanoate amidinotransferase | L-Arginine + 4-Aminobutanoate <-> L-Ornithine + 4-Guanidinobutanoate | system | 2.1.4.1 | CCM_04987 | -
L-Arginine amidinohydrolase | H2O + L-Arginine <-> L-Ornithine + Urea | system | 3.5.3.1 | CCM_00464 | -
L-Arginine:glycine amidinotransferase | Glycine + L-Arginine <-> L-Ornithine + Guanidinoacetate | system | 2.1.4.1 | CCM_04987 | -
L-Ornithine:2-oxo-acid aminotransferase | 2-Oxoglutarate + L-Ornithine <-> L-Glutamate + L-Glutamate 5-semialdehyde | system | 2.6.1.13 | CCM_07280 | -
ATP:L-glutamate 5-phosphotransferase | ATP + L-Glutamate <-> ADP + L-Glutamyl 5-phosphate | system | 2.7.2.11 | CCM_02626 | -
L-glutamate-5-semialdehyde:NADP+ 5-oxidoreductase (phosphorylating) | NADP+ + Orthophosphate + L-Glutamate 5-semialdehyde <-> NADPH + H+ + L-Glutamyl 5-phosphate | system | 1.2.1.41 | CCM_01989 | -
L-glutamate gamma-semialdehyde:NAD+ oxidoreductase | H2O + NAD+ + L-Glutamate 5-semialdehyde <-> NADH + L-Glutamate + H+ | system | 1.2.1.88 | CCM_06901 | -
(S)-1-pyrroline-5-carboxylate:NAD+ oxidoreductase | 2 H2O + NAD+ + (S)-1-Pyrroline-5-carboxylate <-> NADH + L-Glutamate + H+ | system | 1.2.1.88 | CCM_06901 | -
(S)-1-pyrroline-5-carboxylate:NADP+ oxidoreductase | 2 H2O + NADP+ + (S)-1-Pyrroline-5-carboxylate <-> NADPH + L-Glutamate + H+ | system | 1.2.1.88 | CCM_06901 | -
L-erythro-4-hydroxyglutamate:2-oxoglutarate aminotransferase | 2-Oxoglutarate + L-erythro-4-Hydroxyglutamate <-> L-Glutamate + (4R)-4-Hydroxy-2-oxoglutarate | system | 2.6.1.1, 2.6.1.23 | CCM_05388 or CCM_07489 | -
4-hydroxy-2-oxoglutarate glyoxylate-lyase (pyruvate-forming) | (4R)-4-Hydroxy-2-oxoglutarate <-> Pyruvate + Glyoxylate | system | 4.1.3.16 | CCM_05289 or CCM_07759 or CCM_07861 | -
acetyl-CoA:L-glutamate-5-semialdehyde N-acetyltransferase | Acetyl-CoA + L-Glutamate 5-semialdehyde <-> CoA + N-Acetyl-L-glutamate 5-semialdehyde | system | 2.3.1.271 | CCM_01296 | -
L-ornithine carboxy-lyase (putrescine-forming) | L-Ornithine <-> CO2 + Putrescine | system | 4.1.1.17 | CCM_07906 | -
Agmatine amidinohydrolase | H2O + Agmatine <-> Urea + Putrescine | system | 3.5.3.11 | CCM_00978 or CCM_06009 | -
4-aminobutanal:NAD+ 1-oxidoreductase; | H2O + NAD+ + 4-Aminobutyraldehyde <-> NADH + H+ + 4-Aminobutanoate | system | 1.2.1.3, 1.2.1.19, 1.2.1.- | CCM_05126 or CCM_08475 | -
L-Proline:NAD+ 5-oxidoreductase | NAD+ + L-Proline <-> NADH + H+ + (S)-1-Pyrroline-5-carboxylate | system | 1.5.1.2 | CCM_01522 | -
L-Proline:NADP+ 5-oxidoreductase | NADP+ + L-Proline <-> NADPH + H+ + (S)-1-Pyrroline-5-carboxylate | system | 1.5.1.2 | CCM_01522 | -
L-Proline,2-oxoglutarate:oxygen oxidoreductase (4-hydroxylating) | Oxygen + 2-Oxoglutarate + L-Proline <-> CO2 + Succinate + Hydroxyproline | system | 1.14.11.2, 1.14.11.57 | CCM_06081 | -
trans-4-Hydroxy-L-proline:NAD+ 5-oxidoreductase | NAD+ + Hydroxyproline <-> NADH + H+ + L-1-Pyrroline-3-hydroxy-5-carboxylate | system | 1.5.1.2 | CCM_01522 | -
trans-4-Hydroxy-L-proline:NADP+ 5-oxidoreductase | NADP+ + Hydroxyproline <-> NADPH + H+ + L-1-Pyrroline-3-hydroxy-5-carboxylate | system | 1.5.1.2 | CCM_01522 | -
L-1-pyrroline-3-hydroxy-5-carboxylate:NAD+ oxidoreductase | 2 H2O + NAD+ + L-1-Pyrroline-3-hydroxy-5-carboxylate <-> NADH + H+ + L-erythro-4-Hydroxyglutamate | system | 1.2.1.88 | CCM_06901 | -
L-1-pyrroline-3-hydroxy-5-carboxylate:NADP+ oxidoreductase | 2 H2O + NADP+ + L-1-Pyrroline-3-hydroxy-5-carboxylate <-> NADPH + H+ + L-erythro-4-Hydroxyglutamate | system | 1.2.1.88 | CCM_06901 | -
Agmatine iminohydrolase | H2O + Agmatine <-> Ammonia + N-Carbamoylputrescine | system | 3.5.3.12 | CCM_03168 or CCM_08592 or CCM_09487 | -
4-Guanidinobutanamide amidohydrolase | H2O + 4-Guanidinobutanamide -> Ammonia + 4-Guanidinobutanoate | system | 3.5.1.4 | CCM_00480 or CCM_01319 or CCM_01432 or CCM_01700 or CCM_01973 or CCM_02581 or CCM_02618 or CCM_03629 or CCM_06767 or CCM_07350 or CCM_08353 or CCM_08921 or CCM_09375 or CCM_09530 or CCM_09675 | -
N-Acetylputrescine:oxygen oxidoreductase(deaminating)(flavin-containing) | H2O + Oxygen + N-Acetylputrescine <-> Ammonia + Hydrogen peroxide + N4-Acetylaminobutanal | system | 1.4.3.4 | CCM_00142 or CCM_01805 | -
N4-Acetylaminobutanal:NAD+ oxidoreductase | H2O + NAD+ + N4-Acetylaminobutanal <-> NADH + H+ + 4-Acetamidobutanoate | system | 1.2.1.3 | CCM_05126 or CCM_08475 | -
L-erythro-4-Hydroxyglutamate:NAD+ oxidoreductase | H2O + NAD+ + L-4-Hydroxyglutamate semialdehyde -> NADH + H+ + L-erythro-4-Hydroxyglutamate | system | 1.2.1.88 | CCM_06901 | -